retinol biosynthesis in an organism or community that the file does not name
Subsystem of Ectocarpus_Saccharina_orthofinder (natJimenez/eukaryo_methods), a genome-scale metabolic model of an organism or community that the file does not name. It holds 3 reactions and 85 genes.

reaction | equation | compartment | EC | gene rule | PMID
RXN-12575: all-trans retinyl-ester hydrolase | an all-trans-retinyl ester + H2O -> all-trans-retinol + a fatty acid + H+ | cytosol | - | (CBN76593.1) or (CBJ31244.1) or (CBJ30869.1) or (CBJ48764.1) or (CBJ30957.1) or (CBJ30202.1) or (CBN79130.1) or (CBN78325.1) or (CBJ32088.1) or (CBJ31410.1) or (CBJ27921.1) or (CBN74078.1) or (CBJ27550.1) or (CBJ26711.1) or (CBJ29381.1) or (CBN76800.1) or (CBJ30395.1) or (CBN78705.1) or (CBJ29802.1) or (CBN74078.1) or (CBJ31154.1) or (CBJ33425.1) or (CBN74078.1) or (CBJ32583.1) or (CBN78585.1) or (CBN80107.1) or (CBN76643.1) or (CBJ31409.1) or (CBN79068.1) or (CBJ26083.1) or (CBJ48443.1) or (CBJ25464.1) or (CBN79197.1) or (CBN76952.1) or (CBN76735.1) or (CBJ33720.1) or (CBN74078.1) or (CBN77689.1 and CBN77690.1) or (CBJ28592.1) or (CBJ27099.1) or (CBN77148.1) or (CBJ28708.1) or (CBN77563.1) or (CBN79984.1) or (CBN75717.1) or (CBN76206.1) or (CBJ29232.1 and CBJ27481.1) or (CBN74406.1) or (CBJ29520.1) or (CBJ26783.1) or (CBJ27027.1) or (CBN75175.1) or (CBJ32713.1) or (CBN76985.1) or (CBJ33755.1) or (CBN74863.1) or (CBJ48526.1) or (CBN78501.1) or (CBN74101.1 and CBN74082.1) or (CBJ31846.1) or (CBJ26656.1) or (CBN75348.1) or (CBN77916.1) or (CBJ32052.1) or (CBN77084.1) or (CBJ32519.1) or (CBJ28929.1) or (CBJ27056.1) or (CBN74078.1) or (CBJ32878.1) or (CBN77896.1) or (CBN74078.1) or (CBN77733.1) or (CBJ30266.1) | -
RXN-10841: all-trans-retinol dehydrogenase | all-trans-retinol + NADP+ <-> all-trans-retinal + NADPH + H+ | cytosol | - | (CBN79146.1) or (CBN74714.1) or (CBN80495.1) | -
RXN-12579: TriacylGlycerol Lipase | a dietary all-trans-retinyl ester + H2O -> all-trans-retinol + a fatty acid + H+ | cytosol | - | (CBN77733.1) or (CBN78596.1 and CBN78597.1 and CBJ26686.1) or (CBN75005.1 and CBN78595.1) or (CBJ28735.1) or (CBN76735.1) or (CBJ32875.1) or (CBN75717.1) or (CBJ27097.1) or (CBN79106.1) or (CBJ26506.1) or (CBN74078.1) or (CBN74078.1) or (CBN74078.1) or (CBN74078.1) or (CBN74078.1) or (CBN74078.1) or (CBN74101.1 and CBN74082.1) or (CBJ30266.1) or (CBN76643.1) or (CBJ48443.1) or (CBN75175.1) | -

Genes: CBN79146.1, CBN74714.1, CBN80495.1, CBN76593.1, CBJ31244.1, CBJ30869.1, CBJ48764.1, CBJ30957.1, CBJ30202.1, CBN79130.1, CBN78325.1, CBJ32088.1, CBJ31410.1, CBJ27921.1, CBN74078.1, CBJ27550.1, CBJ26711.1, CBJ29381.1, CBN76800.1, CBJ30395.1, CBN78705.1, CBJ29802.1, CBJ31154.1, CBJ33425.1, CBJ32583.1, CBN78585.1, CBN80107.1, CBN76643.1, CBJ31409.1, CBN79068.1, CBJ26083.1, CBJ48443.1, CBJ25464.1, CBN79197.1, CBN76952.1, CBN76735.1, CBJ33720.1, CBN77689.1, CBN77690.1, CBJ28592.1, CBJ27099.1, CBN77148.1, CBJ28708.1, CBN77563.1, CBN79984.1, CBN75717.1, CBN76206.1, CBJ29232.1, CBJ27481.1, CBN74406.1, CBJ29520.1, CBJ26783.1, CBJ27027.1, CBN75175.1, CBJ32713.1, CBN76985.1, CBJ33755.1, CBN74863.1, CBJ48526.1, CBN78501.1, CBN74101.1, CBN74082.1, CBJ31846.1, CBJ26656.1, CBN75348.1, CBN77916.1, CBJ32052.1, CBN77084.1, CBJ32519.1, CBJ28929.1, CBJ27056.1, CBJ32878.1, CBN77896.1, CBN77733.1, CBJ30266.1, CBN78596.1, CBN78597.1, CBJ26686.1, CBN75005.1, CBN78595.1, CBJ28735.1, CBJ32875.1, CBJ27097.1, CBN79106.1, CBJ26506.1